Pathway: Nucleotide metabolism - Lentilactobacillus buchneri NRRL B-30929
KEGG pathway lbh01232
Organism: Lentilactobacillus buchneri NRRL B-30929 (Prokaryotes > Bacteria > Bacilli > Lentilactobacillus)
Genes are placed on KEGG's reference pathway by orthology. The organism may not use every step.
Class: Pathway map

Guanine ribonucleotide biosynthesis, IMP => GDP,GTP (module M00050, partly present)
1) IMP => Xanthosine 5'-phosphate. IMP + NAD+ + H2O <=> Xanthosine 5'-phosphate + NADH + H+ (R01130, EC 1.1.1.205). Catalysed by IMP dehydrogenase: Lbuc_0595.
2) Xanthosine 5'-phosphate => GMP. ATP + Xanthosine 5'-phosphate + Ammonia <=> AMP + Diphosphate + GMP (R01230, EC 6.3.5.2). Catalysed by GMP synthase (glutamine-hydrolysing): Lbuc_1811. Alternatively: ATP + Xanthosine 5'-phosphate + L-Glutamine + H2O <=> AMP + Diphosphate + GMP + L-Glutamate (R01231, EC 6.3.5.2). Catalysed by GMP synthase (glutamine-hydrolysing): Lbuc_1811.
3) GMP <=> GDP. ATP + GMP <=> ADP + GDP (R00332, EC 2.7.4.8). Catalysed by guanylate kinase: Lbuc_1140, Lbuc_1840.
4) GDP <=> GTP. Reaction R00330. No gene is listed for this step.

Deoxyribonucleotide biosynthesis, ADP/GDP/CDP/UDP => dATP/dGTP/dCTP/dUTP (module M00053, partly present)
1) ADP => dADP. dADP + Thioredoxin disulfide + H2O <=> Thioredoxin + ADP (R02017, EC 1.17.4.1). Catalysed by ribonucleoside-diphosphate reductase alpha chain: Lbuc_1380; ribonucleoside-diphosphate reductase beta chain: Lbuc_1381.
2) dADP <=> dATP. Reaction R01137. No gene is listed for this step.
3) New starting compound: GDP => dGDP. dGDP + Thioredoxin disulfide + H2O <=> GDP + Thioredoxin (R02019, EC 1.17.4.1). Catalysed by ribonucleoside-diphosphate reductase alpha chain: Lbuc_1380; ribonucleoside-diphosphate reductase beta chain: Lbuc_1381.
4) dGDP <=> dGTP. Reaction R01857. No gene is listed for this step.
5) New starting compound: CDP => dCDP. dCDP + Thioredoxin disulfide + H2O <=> Thioredoxin + CDP (R02024, EC 1.17.4.1). Catalysed by ribonucleoside-diphosphate reductase alpha chain: Lbuc_1380; ribonucleoside-diphosphate reductase beta chain: Lbuc_1381.
6) dCDP <=> dCTP. Reaction R02326. No gene is listed for this step.
7) New starting compound: UDP <=> dUDP. dUDP + Thioredoxin disulfide + H2O <=> Thioredoxin + UDP (R02018, EC 1.17.4.1). Catalysed by ribonucleoside-diphosphate reductase alpha chain: Lbuc_1380; ribonucleoside-diphosphate reductase beta chain: Lbuc_1381.
8) dUDP <=> dUTP. Reaction R02331. No gene is listed for this step.

Pyrimidine deoxyribonucleotide biosynthesis, UDP => dTTP (module M00938, partly present)
1) UDP <=> dUDP. Reaction R02018 (Lbuc_1380, Lbuc_1381), as in step 7 of module M00053.
2) dUDP <=> dUTP. Reaction R02331. No gene is listed for this step.
3) dUTP => dUMP. dUTP + H2O <=> dUMP + Diphosphate (R02100, EC 3.6.1.23). Catalysed by dUTP diphosphatase: Lbuc_1477.
4) dUMP => dTMP. dUMP + 5,10-Methylenetetrahydrofolate <=> Dihydrofolate + dTMP (R02101, EC 2.1.1.45). Catalysed by thymidylate synthase: Lbuc_1049.
5) dTMP => dTDP. ATP + dTMP <=> ADP + dTDP (R02094, EC 2.7.4.9). Catalysed by dTMP kinase: Lbuc_1372.
6) dTDP <=> dTTP. Reaction R02093. No gene is listed for this step.

Adenine ribonucleotide biosynthesis, IMP => ADP,ATP (module M00049, partly present)
1) IMP => N6-(1,2-Dicarboxyethyl)-AMP. GTP + IMP + L-Aspartate <=> GDP + Orthophosphate + N6-(1,2-Dicarboxyethyl)-AMP (R01135, EC 6.3.4.4). Catalysed by adenylosuccinate synthase: Lbuc_0510.
2) N6-(1,2-Dicarboxyethyl)-AMP => AMP. N6-(1,2-Dicarboxyethyl)-AMP <=> Fumarate + AMP (R01083, EC 4.3.2.2). Catalysed by adenylosuccinate lyase: Lbuc_0511.
3) AMP <=> ADP. ATP + AMP <=> 2 ADP (R00127, EC 2.7.4.3). Catalysed by adenylate kinase: Lbuc_1707.
4) ADP <=> ATP. Reaction R00331. No gene is listed for this step.

Pyrimidine ribonucleotide biosynthesis, UMP => UDP/UTP,CDP/CTP (module M00052, partly present)
1) UMP <=> UDP. ATP + UMP <=> ADP + UDP (R00158, EC 2.7.4.22). Catalysed by uridylate kinase: Lbuc_0974.
2) UDP <=> UTP. Reaction R00156. No gene is listed for this step.
3) UTP => CTP. ATP + UTP + Ammonia <=> ADP + Orthophosphate + CTP (R00571, EC 6.3.4.2). Catalysed by CTP synthase: Lbuc_1587. Alternatively: ATP + UTP + L-Glutamine + H2O <=> ADP + Orthophosphate + CTP + L-Glutamate (R00573, EC 6.3.4.2). Catalysed by CTP synthase: Lbuc_1587.
4) CTP <=> CDP. Reaction R00570. No gene is listed for this step.

Guanine ribonucleotide degradation, GMP => Urate (module M00959, partly present)
1) GMP => Guanosine. Reaction R01227. No gene is listed for this step.
2) Guanosine <=> Guanine. Guanosine + Orthophosphate <=> Guanine + alpha-D-Ribose 1-phosphate (R02147, EC 2.4.2.1). Catalysed by purine-nucleoside phosphorylase: Lbuc_1676.
3) Guanine => Xanthine. Guanine + H2O <=> Xanthine + Ammonia (R01676, EC 3.5.4.3). Catalysed by guanine deaminase: Lbuc_1925.
4) Xanthine => Urate. Reaction R02103 or R02107. No gene is listed for this step.

Further reactions
  Inosine <=> Hypoxanthine. Inosine + Orthophosphate <=> Hypoxanthine + alpha-D-Ribose 1-phosphate (R01863, EC 2.4.2.1). Catalysed by purine-nucleoside phosphorylase: Lbuc_1676.
  Adenine <=> AMP. AMP + Diphosphate <=> Adenine + 5-Phospho-alpha-D-ribose 1-diphosphate (R00190, EC 2.4.2.7). Catalysed by adenine phosphoribosyltransferase: Lbuc_0776.
  Hypoxanthine => IMP. IMP + Diphosphate <=> Hypoxanthine + 5-Phospho-alpha-D-ribose 1-diphosphate (R01132, EC 2.4.2.8). Catalysed by hypoxanthine phosphoribosyltransferase: Lbuc_1563.
  GMP => IMP. IMP + Ammonia + NADP+ <=> GMP + NADPH + H+ (R01134, EC 1.7.1.7). Catalysed by GMP reductase: Lbuc_0509.
  Deoxyguanosine <=> Guanine. Deoxyguanosine + Orthophosphate <=> Guanine + 2-Deoxy-D-ribose 1-phosphate (R01969, EC 2.4.2.1). Catalysed by purine-nucleoside phosphorylase: Lbuc_1676.
  Guanine => GMP. GMP + Diphosphate <=> Guanine + 5-Phospho-alpha-D-ribose 1-diphosphate (R01229, EC 2.4.2.22, 2.4.2.8). Catalysed by hypoxanthine phosphoribosyltransferase: Lbuc_1563; xanthine phosphoribosyltransferase: Lbuc_1691.
  dGMP <=> dGDP. ATP + dGMP <=> ADP + dGDP (R02090, EC 2.7.4.8). Catalysed by guanylate kinase: Lbuc_1140, Lbuc_1840.
  Cytosine => Uracil. Cytosine + H2O <=> Uracil + Ammonia (R00974, EC 3.5.4.1). Catalysed by cytosine/creatinine deaminase: Lbuc_2038.
  Uracil => UMP. UMP + Diphosphate <=> Uracil + 5-Phospho-alpha-D-ribose 1-diphosphate (R00966, EC 2.4.2.9). Catalysed by uracil phosphoribosyltransferase: Lbuc_0859; pyrimidine operon attenuation protein / uracil phosphoribosyltransferase: Lbuc_1085.
  Uridine => UMP. ATP + Uridine <=> ADP + UMP (R00964, EC 2.7.1.48). Catalysed by uridine kinase: Lbuc_1175.
  Uridine => UMP. GTP + Uridine <=> GDP + UMP (R00968, EC 2.7.1.48). Catalysed by uridine kinase: Lbuc_1175.
  Uridine <=> Uracil. Uridine + Orthophosphate <=> Uracil + alpha-D-Ribose 1-phosphate (R01876, EC 2.4.2.2). Catalysed by pyrimidine-nucleoside phosphorylase: Lbuc_1674.
  Cytidine => CMP. ATP + Cytidine <=> ADP + CMP (R00513, EC 2.7.1.48). Catalysed by uridine kinase: Lbuc_1175.
  CMP <=> CDP. ATP + CMP <=> ADP + CDP (R00512, EC 2.7.4.25). Catalysed by CMP/dCMP kinase: Lbuc_1041.
  Cytidine => CMP. GTP + Cytidine <=> GDP + CMP (R00517, EC 2.7.1.48). Catalysed by uridine kinase: Lbuc_1175.
  Cytidine <=> Cytosine. Cytidine + Orthophosphate <=> Cytosine + alpha-D-Ribose 1-phosphate (R02296, EC 2.4.2.2). Catalysed by pyrimidine-nucleoside phosphorylase: Lbuc_1674.
  dCMP => dUMP. dCMP + H2O <=> dUMP + Ammonia (R01663, EC 3.5.4.12). Catalysed by dCMP deaminase: Lbuc_0749.
  dUMP => dUDP. ATP + dUMP <=> ADP + dUDP (R02098, EC 2.7.4.9). Catalysed by dTMP kinase: Lbuc_1372.
  Deoxyuridine => dUMP. ATP + Deoxyuridine <=> ADP + dUMP (R02099, EC 2.7.1.21). Catalysed by thymidine kinase: Lbuc_0854.
  dCMP <=> dCDP. ATP + dCMP <=> ADP + dCDP (R01665, EC 2.7.4.25). Catalysed by CMP/dCMP kinase: Lbuc_1041.
  Thymidine => dTMP. ATP + Thymidine <=> ADP + dTMP (R01567, EC 2.7.1.21). Catalysed by thymidine kinase: Lbuc_0854.
  Thymidine <=> Thymine. Thymidine + Orthophosphate <=> Thymine + 2-Deoxy-D-ribose 1-phosphate (R01570, EC 2.4.2.2). Catalysed by pyrimidine-nucleoside phosphorylase: Lbuc_1674.
  Adenosine <=> Adenine. Adenosine + Orthophosphate <=> Adenine + alpha-D-Ribose 1-phosphate (R01561, EC 2.4.2.1). Catalysed by purine-nucleoside phosphorylase: Lbuc_1676.
  Xanthine => Xanthosine 5'-phosphate. Xanthosine 5'-phosphate + Diphosphate <=> Xanthine + 5-Phospho-alpha-D-ribose 1-diphosphate (R02142, EC 2.4.2.22, 2.4.2.8). Catalysed by hypoxanthine phosphoribosyltransferase: Lbuc_1563; xanthine phosphoribosyltransferase: Lbuc_1691.
  Xanthosine <=> Xanthine. Xanthosine + Orthophosphate <=> Xanthine + alpha-D-Ribose 1-phosphate (R02297, EC 2.4.2.1). Catalysed by purine-nucleoside phosphorylase: Lbuc_1676.
  ATP => dATP. dATP + Thioredoxin disulfide + H2O <=> ATP + Thioredoxin (R02014, EC 1.17.4.2). Catalysed by ribonucleoside-triphosphate reductase (thioredoxin): Lbuc_2266.
  GTP => dGTP. dGTP + Thioredoxin disulfide + H2O <=> GTP + Thioredoxin (R02020, EC 1.17.4.2). Catalysed by ribonucleoside-triphosphate reductase (thioredoxin): Lbuc_2266.
  UTP => dUTP. dUTP + Thioredoxin disulfide + H2O <=> UTP + Thioredoxin (R02023, EC 1.17.4.2). Catalysed by ribonucleoside-triphosphate reductase (thioredoxin): Lbuc_2266.
  CTP => dCTP. dCTP + Thioredoxin disulfide + H2O <=> CTP + Thioredoxin (R02022, EC 1.17.4.2). Catalysed by ribonucleoside-triphosphate reductase (thioredoxin): Lbuc_2266.
  XTP => Xanthosine 5'-phosphate. XTP + H2O <=> Xanthosine 5'-phosphate + Diphosphate (R02720, EC 3.6.1.66). Catalysed by XTP/dITP diphosphohydrolase: Lbuc_0936.
  dITP => 2'-Deoxyinosine 5'-phosphate. dITP + H2O <=> 2'-Deoxyinosine 5'-phosphate + Diphosphate (R03531, EC 3.6.1.66). Catalysed by XTP/dITP diphosphohydrolase: Lbuc_0936.
  Deoxyinosine <=> Hypoxanthine. Deoxyinosine + Orthophosphate <=> Hypoxanthine + 2-Deoxy-D-ribose 1-phosphate (R02748, EC 2.4.2.1). Catalysed by purine-nucleoside phosphorylase: Lbuc_1676.
  dAMP <=> dADP. ATP + dAMP <=> ADP + dADP (R01547, EC 2.7.4.3). Catalysed by adenylate kinase: Lbuc_1707.
  Deoxyadenosine <=> Adenine. Deoxyadenosine + Orthophosphate <=> Adenine + 2-Deoxy-D-ribose 1-phosphate (R02557, EC 2.4.2.1). Catalysed by purine-nucleoside phosphorylase: Lbuc_1676.
